Protein export - Cutibacterium acnes TypeIA2 P.acn33
KEGG pathway paz03060
Organism: Cutibacterium acnes TypeIA2 P.acn33 (Prokaryotes > Bacteria > Actinomycetota > Cutibacterium)
Projected from a reference pathway through KEGG orthologs, so not all of it need apply to this organism.
Class: Genetic Information Processing > Folding, sorting and degradation

Genes:
* secY (TIA2EST2_08940): preprotein translocase subunit SecY [K03076]
* TIA2EST2_09190: preprotein translocase, SecE subunit [K03073]
* secG (TIA2EST2_04040): preprotein translocase subunit SecG [K03075]
* TIA2EST2_05680: preprotein translocase subunit SecD [K03072]
* secF (TIA2EST2_05685): preprotein translocase subunit SecF [K03074]
* TIA2EST2_05675: preprotein translocase, YajC subunit [K03210]
* TIA2EST2_11440: putative inner membrane protein translocase component YidC [K03217]
* TIA2EST2_06535: preprotein translocase, SecA subunit [K03070; EC 7.4.2.8]
* TIA2EST2_07110: signal recognition particle protein [K03106; EC 3.6.5.4]
* TIA2EST2_07120: signal recognition particle-docking protein FtsY [K03110]
* TIA2EST2_06790: hypothetical protein [K03116]
* TIA2EST2_03165: sec-independent translocase [K03117]
* TIA2EST2_06785: twin arginine-targeting protein translocase TatC [K03118]
* TIA2EST2_07055: signal peptidase I [K03100; EC 3.4.21.89]
* TIA2EST2_03800: signal peptidase II [K03101; EC 3.4.23.36]
